Valine, leucine and isoleucine degradation - Sulfolobus acidocaldarius N8
KEGG pathway sacn00280
Organism: Sulfolobus acidocaldarius N8 (Prokaryotes > Archaea > Thermoproteota > Sulfolobus)
The steps and any description are KEGG's general ones. This genome's genes are matched to them by orthology.
Only part of this genome's gene assignments is listed here.
Class: Metabolism > Amino acid metabolism

Propanoyl-CoA metabolism, propanoyl-CoA => succinyl-CoA (module M00741, partly present):
(1) Propanoyl-CoA => (S)-Methylmalonyl-CoA. ATP + Propanoyl-CoA + HCO3- <=> ADP + Orthophosphate + (S)-Methylmalonyl-CoA (R01859, EC 6.4.1.3). Catalysed by acetyl-CoA/propionyl-CoA carboxylase: SacN8_01265; acetyl-CoA/propionyl-CoA carboxylase: SacN8_01275.
(2) (S)-Methylmalonyl-CoA <=> (R)-Methylmalonyl-CoA. (R)-Methylmalonyl-CoA <=> (S)-Methylmalonyl-CoA (R02765, EC 5.1.99.1). Catalysed by methylmalonyl-CoA/ethylmalonyl-CoA epimerase: SacN8_04475.
(3) (R)-Methylmalonyl-CoA <=> Succinyl-CoA (R00833, EC 5.4.99.2). Catalysed by methylmalonyl-CoA mutase, N-terminal domain: SacN8_04480; methylmalonyl-CoA mutase, C-terminal domain: SacN8_00295.

Further reactions:
  Enzyme N6-(dihydrolipoyl)lysine => Enzyme N6-(lipoyl)lysine. Enzyme N6-(dihydrolipoyl)lysine + NAD+ <=> Enzyme N6-(lipoyl)lysine + NADH + H+ (R07618, EC 1.8.1.4). Catalysed by dihydrolipoyl dehydrogenase: SacN8_00645, SacN8_01660.
  3-Methylbutanoyl-CoA => 3-Methylcrotonyl-CoA. 3-Methylbutanoyl-CoA + FAD <=> 3-Methylcrotonyl-CoA + FADH2 (R04095, EC 1.3.8.7). Catalysed by acyl-CoA dehydrogenase: SacN8_08320.
  (S)-2-Methylbutanoyl-CoA => 2-Methylbut-2-enoyl-CoA. (S)-2-Methylbutanoyl-CoA + Acceptor <=> 2-Methylbut-2-enoyl-CoA + Reduced acceptor (R03172, EC 1.3.8.7). Catalysed by acyl-CoA dehydrogenase: SacN8_08320.
  2-Methylbut-2-enoyl-CoA => (2S,3S)-3-Hydroxy-2-methylbutanoyl-CoA. (2S,3S)-3-Hydroxy-2-methylbutanoyl-CoA <=> 2-Methylbut-2-enoyl-CoA + H2O (R04204, EC 4.2.1.17). Catalysed by enoyl-CoA hydratase: SacN8_11145.
  2-Methylacetoacetyl-CoA => Propanoyl-CoA + Acetyl-CoA. Propanoyl-CoA + Acetyl-CoA <=> CoA + 2-Methylacetoacetyl-CoA (R00927, EC 2.3.1.16). Catalysed by acetyl-CoA acyltransferase: SacN8_08400, SacN8_05420.
  Acetyl-CoA <=> Acetoacetyl-CoA. 2 Acetyl-CoA <=> CoA + Acetoacetyl-CoA (R00238, EC 2.3.1.16, 2.3.1.9). Catalysed by acetyl-CoA C-acetyltransferase: SacN8_04675, SacN8_05455, SacN8_06640, SacN8_08400, SacN8_10770, SacN8_10875, SacN8_10880, SacN8_11155; acetyl-CoA acyltransferase: SacN8_08400, SacN8_05420.
  Acetyl-CoA + Acetoacetyl-CoA => (S)-3-Hydroxy-3-methylglutaryl-CoA. (S)-3-Hydroxy-3-methylglutaryl-CoA + CoA <=> Acetyl-CoA + H2O + Acetoacetyl-CoA (R01978, EC 2.3.3.10). Catalysed by hydroxymethylglutaryl-CoA synthase: SacN8_06645.
  2-Methylpropanoyl-CoA => 2-Methylprop-2-enoyl-CoA. 2-Methylpropanoyl-CoA + Acceptor <=> 2-Methylprop-2-enoyl-CoA + Reduced acceptor (R02661, EC 1.3.8.7). Catalysed by acyl-CoA dehydrogenase: SacN8_08320.
  2-Methylprop-2-enoyl-CoA => (S)-3-Hydroxyisobutyryl-CoA. 2-Methylprop-2-enoyl-CoA + H2O <=> (S)-3-Hydroxyisobutyryl-CoA (R04224, EC 4.2.1.17). Catalysed by enoyl-CoA hydratase: SacN8_11145.
  (S)-3-Hydroxyisobutyrate <=> (S)-Methylmalonate semialdehyde. (S)-3-Hydroxyisobutyrate + NAD+ <=> (S)-Methylmalonate semialdehyde + NADH + H+ (R05066, EC 1.1.1.31). Catalysed by 3-hydroxyisobutyrate dehydrogenase: SacN8_01890.
  (S)-Methylmalonate semialdehyde => Methylmalonate. (S)-Methylmalonate semialdehyde + NAD+ + H2O <=> Methylmalonate + NADH + H+ (R03869, EC 1.2.1.3). Catalysed by aldehyde dehydrogenase (NAD+): SacN8_09080.
  3-Methylcrotonyl-CoA <=> 3-Hydroxyisovaleryl-CoA. 3-Hydroxyisovaleryl-CoA <=> 3-Methylcrotonyl-CoA + H2O (R04137, EC 4.2.1.17). Catalysed by enoyl-CoA hydratase: SacN8_11145.
